AGORA2 Streptococcus mutans ST1: Drug metabolism
Organism: Streptococcus mutans ST1
4 reactions and 5 genes.

reaction | equation | compartment | EC | gene rule | PMID
Chloramphenicol Microbiota nitroreduction | Chloramphenicol + H+ + NADPH <=> H2O + NADP+ + Nitrosochloramphenicol | cytosol | - | 857118.3.1779.peg or 857118.3.30.peg or 857118.3.326.peg or 857118.3.613.peg | -
Clonazepam Microbiota nitroreduction | Clonazepam + 3 H+ + 3 NADPH <=> 7-Aminoclonazepam + 2 H2O + 3 NADP+ | cytosol | - | 857118.3.1779.peg or 857118.3.30.peg or 857118.3.326.peg or 857118.3.613.peg | -
Cytidine Deaminase (Gemcitabine) | Gemcitabine + H2O + H+ => 2,2-Difluorodeoxyuridine + Ammonium | cytosol | - | 857118.3.1168.peg | -
Nitrazepam Microbiota nitroreduction | 3 H+ + 3 NADPH + Nitrazepam, Benzalin, Neozepam <=> 7-Amino Nitrozepam + 2 H2O + 3 NADP+ | cytosol | - | 857118.3.1779.peg or 857118.3.30.peg or 857118.3.326.peg or 857118.3.613.peg | -